One subsystem of Gut microbiome atlas model msp_0368c, a genome-scale metabolic model of Aeromonas veronii (metagenomic species pangenome msp_0368c): 4 reactions.
The model file names no subsystems; reactions are grouped by the subsystem or pathway that their identifiers have in BiGG, VMH, KEGG or MetaCyc, so a group may be only a fragment of its pathway.

reaction | equation | compartment | EC | gene rule | PMID
octanoyl-[acp]:protein N6-octanoyltransferase | Octanoyl-ACP + Apoprotein => H+ + ACP + Protein N6-(octanoyl)lysine | cytosol | 2.3.1.181 | - | -
protein N6-(octanoyl)lysine:sulfur sulfurtransferase | 2 S-Adenosyl-L-methionine + 2 S + Protein N6-(octanoyl)lysine => 2 L-Methionine + 2 5'-Deoxyadenosine + Protein N6-(lipoyl)lysine | cytosol | 2.8.1.8 | - | -
ATP:lipoate adenylyltransferase | ATP + H+ + Lipoate <=> PPi + Lipoyl-AMP | cytosol | 2.7.7.63 | - | -
rxn07585 | Lipoyl-AMP + Apoprotein => AMP + H+ + Protein N6-(lipoyl)lysine | cytosol | 2.7.7.63 | - | -

Subsystem: Lipoic acid metabolism